A KEGG organism pathway
Organism: Listeria monocytogenes Lm60 (serotype 1/2a) (Prokaryotes > Bacteria > Bacilli > Listeria)
Derived from the reference map by orthology, which does not show that the pathway is active here.

[Reactions]
- 3-Oxopropanoate => Acetyl-CoA. 3-Oxopropanoate + CoA + NAD+ <=> Acetyl-CoA + CO2 + NADH + H+ (R00705, EC 1.2.1.18, 1.2.1.27). Catalysed by malonate-semialdehyde dehydrogenase (acetylating) / methylmalonate-semialdehyde dehydrogenase: IJ09_08405.
- 3-Oxopropanoate => Acetyl-CoA. 3-Oxopropanoate + CoA + NADP+ <=> Acetyl-CoA + CO2 + NADPH + H+ (R00706, EC 1.2.1.18). Catalysed by malonate-semialdehyde dehydrogenase (acetylating) / methylmalonate-semialdehyde dehydrogenase: IJ09_08405.
- Oxaloacetate + Propanoyl-CoA <=> 2-Methylcitrate. 2-Methylcitrate + CoA <=> Propanoyl-CoA + Oxaloacetate + H2O (R00931, EC 2.3.3.5). Catalysed by 2-methylcitrate synthase: IJ09_02155.
- (Z)-But-2-ene-1,2,3-tricarboxylate <=> (2S,3R)-3-Hydroxybutane-1,2,3-tricarboxylate. (2S,3R)-3-Hydroxybutane-1,2,3-tricarboxylate <=> (Z)-But-2-ene-1,2,3-tricarboxylate + H2O (R04425, EC 4.2.1.99). Catalysed by aconitate hydratase A / 2-methylisocitrate dehydratase: IJ09_01775.
- Propanoyl-CoA <=> Propionyladenylate. Propionyladenylate + CoA <=> AMP + Propanoyl-CoA (R00926, EC 6.2.1.1). Catalysed by acetyl-CoA synthetase: IJ09_11105.
- Propionyladenylate <=> Propanoate. ATP + Propanoate <=> Diphosphate + Propionyladenylate (R01354, EC 6.2.1.1). Catalysed by acetyl-CoA synthetase: IJ09_11105.
- Propanoyl phosphate <=> Propanoyl-CoA. Propanoyl-CoA + Orthophosphate <=> Propanoyl phosphate + CoA (R00921, EC 2.3.1.222, 2.3.1.8). Catalysed by phosphate acetyltransferase: eutD (IJ09_14425); phosphate propanoyltransferase: IJ09_04535.
- 2-Oxobutanoate <=> Propanoyl-CoA. 2-Oxobutanoate + CoA <=> Propanoyl-CoA + Formate (R06987, EC 2.3.1.54). Catalysed by formate C-acetyltransferase: IJ09_00245, IJ09_02975.
- Thiamin diphosphate + 2-Oxobutanoate => 2-(alpha-Hydroxypropyl)thiamine diphosphate. 2-Oxobutanoate + Thiamin diphosphate <=> 2-(alpha-Hydroxypropyl)thiamine diphosphate + CO2 (R10996, EC 1.2.4.4). Catalysed by 2-oxoisovalerate dehydrogenase E1 component subunit alpha: IJ09_03150; 2-oxoisovalerate dehydrogenase E1 component subunit beta: IJ09_03145.
- 2-(alpha-Hydroxypropyl)thiamine diphosphate + Enzyme N6-(lipoyl)lysine <=> Enzyme N6-(S-propyldihydrolipoyl)lysine + Thiamin diphosphate (R10997, EC 1.2.4.4). Catalysed by 2-oxoisovalerate dehydrogenase E1 component subunit alpha: IJ09_03150; 2-oxoisovalerate dehydrogenase E1 component subunit beta: IJ09_03145.
- Enzyme N6-(S-propyldihydrolipoyl)lysine => Enzyme N6-(dihydrolipoyl)lysine + Propanoyl-CoA. Propanoyl-CoA + Enzyme N6-(dihydrolipoyl)lysine <=> CoA + Enzyme N6-(S-propyldihydrolipoyl)lysine (R10998, EC 2.3.1.168). Catalysed by 2-oxoisovalerate dehydrogenase E2 component (dihydrolipoyl transacylase): IJ09_03140.
- Enzyme N6-(dihydrolipoyl)lysine => Enzyme N6-(lipoyl)lysine. Enzyme N6-(dihydrolipoyl)lysine + NAD+ <=> Enzyme N6-(lipoyl)lysine + NADH + H+ (R07618, EC 1.8.1.4). Catalysed by dihydrolipoyl dehydrogenase: IJ09_03155, IJ09_05015.
- Propanoate <=> Propanoyl-CoA. Acetyl-CoA + Propanoate <=> Acetate + Propanoyl-CoA (R00928, EC 2.8.3.1). Catalysed by propionate CoA-transferase: IJ09_14050.
- Propanoate <=> Propanoyl phosphate. ATP + Propanoate <=> ADP + Propanoyl phosphate (R01353, EC 2.7.2.1). Catalysed by acetate kinase: IJ09_02085, IJ09_04495.
- Propenoyl-CoA => Propanoyl-CoA. Propanoyl-CoA + NADP+ <=> Propenoyl-CoA + NADPH + H+ (R00919, EC 1.3.1.-). Catalysed by acrylyl-CoA reductase (NADPH): IJ09_06460.
- Acetyl-CoA => Malonyl-CoA. ATP + Acetyl-CoA + HCO3- <=> ADP + Orthophosphate + Malonyl-CoA (R00742, EC 6.4.1.2). Catalysed by acetyl-CoA carboxylase, biotin carboxylase subunit: IJ09_03225; acetyl-CoA carboxylase carboxyl transferase subunit alpha: IJ09_02130; acetyl-CoA carboxylase carboxyl transferase subunit beta: IJ09_02125; acetyl-CoA carboxylase biotin carboxyl carrier protein: IJ09_03230.
- (S)-Methylmalonate semialdehyde => Propanoyl-CoA. (S)-Methylmalonate semialdehyde + CoA + NAD+ <=> Propanoyl-CoA + CO2 + NADH + H+ (R00935, EC 1.2.1.27). Catalysed by malonate-semialdehyde dehydrogenase (acetylating) / methylmalonate-semialdehyde dehydrogenase: IJ09_08405.
- 2-Hydroxybutanoic acid <=> 2-Oxobutanoate. 2-Hydroxybutanoic acid + NAD+ <=> 2-Oxobutanoate + NADH + H+ (R01000, EC 1.1.1.27). Catalysed by L-lactate dehydrogenase: IJ09_01640, ldh (IJ09_02325), IJ09_09315.
- Glycerone phosphate => Methylglyoxal. Glycerone phosphate <=> Methylglyoxal + Orthophosphate (R01016, EC 4.2.3.3). Catalysed by methylglyoxal synthase: IJ09_00300.
- Methylglyoxal => Hydroxyacetone. Methylglyoxal + NADPH + H+ <=> Hydroxyacetone + NADP+ (R02528, EC 1.1.1.-). Catalysed by NADP-dependent alcohol dehydrogenase: IJ09_07580.
- (S)-Lactaldehyde <=> Methylglyoxal. (S)-Lactaldehyde + NADP+ <=> Methylglyoxal + NADPH + H+ (R02260, EC 1.1.1.283). Catalysed by methylglyoxal/glyoxal reductase: IJ09_06215.
- Propane-1,2-diol => Propanal. Propane-1,2-diol <=> Propanal + H2O (R02376, EC 4.2.1.28). Catalysed by propanediol dehydratase large subunit: pduC (IJ09_04570); propanediol dehydratase medium subunit: pduD (IJ09_04565); propanediol dehydratase small subunit: pduE (IJ09_04560).
- Propanal => Propane-1-ol. Propane-1-ol + NAD+ <=> Propanal + NADH + H+ (R02377, EC 1.1.1.202). Catalysed by 1-propanol dehydrogenase: IJ09_04505.
- Propanal => Propanoyl-CoA. Propanal + NAD+ + CoA <=> Propanoyl-CoA + NADH + H+ (R09097, EC 1.2.1.87). Catalysed by propionaldehyde dehydrogenase: IJ09_04510.
- (S)-Lactate <=> Lactoyl-CoA. Lactoyl-CoA + Propanoate <=> (S)-Lactate + Propanoyl-CoA (R01449, EC 2.8.3.1). Catalysed by propionate CoA-transferase: IJ09_14050.

Name of this pathway: Propanoate metabolism - Listeria monocytogenes Lm60 (serotype 1/2a)
KEGG pathway lmom00640
Class: Metabolism > Carbohydrate metabolism
